De Novo Triacylglycerol Biosynthesis TG(22:0/i-18:0/i-13:0) (SMP0036671, PW037573)

Organism: Homo sapiens
Category: Metabolic

Reactions and transport:
1. NADH + Dihydroxyacetone phosphate + Hydrogen Ion => NAD + Glycerol 3-phosphate; catalysed by Glycerol-3-phosphate dehydrogenase [NAD(+)], cytoplasmic (GPD1)
2. Docosanoyl-CoA + Glycerol 3-phosphate => Coenzyme A + LPA(22:0/0:0); catalysed by Glycerol-3-phosphate acyltransferase 1, mitochondrial (GPAM)
3. Isooctadecanoyl-CoA + LPA(22:0/0:0) => Coenzyme A + PA(22:0/i-18:0); catalysed by 1-acyl-sn-glycerol-3-phosphate acyltransferase alpha (AGPAT1)
4. PA(22:0/i-18:0) + Water => DG(22:0/i-18:0/0:0) + Phosphate; catalysed by Phosphatidate phosphatase LPIN1 (LPIN1)
5. DG(22:0/i-18:0/0:0) + Isotridecanoyl-CoA => Coenzyme A + TG(22:0/i-18:0/i-13:0); catalysed by Diacylglycerol O-acyltransferase 1 (DGAT1)

Linked pathways:
Glycolysis via Dihydroxyacetone phosphate

Proteins:
Glycerol-3-phosphate acyltransferase 1, mitochondrial (GPAM, Q9HCL2); Glycerol-3-phosphate dehydrogenase [NAD(+)], cytoplasmic (GPD1, P21695); 1-acyl-sn-glycerol-3-phosphate acyltransferase alpha (AGPAT1, Q99943); Diacylglycerol O-acyltransferase 1 (DGAT1, O75907); Phosphatidate phosphatase LPIN1 (LPIN1, Q14693)

Metabolites:
Coenzyme A; DG(22:0/i-18:0/0:0); Dihydroxyacetone phosphate; Docosanoyl-CoA; Glycerol 3-phosphate; Hydrogen Ion; Isooctadecanoyl-CoA; Isotridecanoyl-CoA; LPA(22:0/0:0); NAD; NADH; PA(22:0/i-18:0); Phosphate; TG(22:0/i-18:0/i-13:0); Water

Summary:
A triglyceride (TG, triacylglycerol, TAG, or triacylglyceride) is an ester derived from glycerol and three fatty acids. Triglycerides are the main constituents of body fat in humans and other animals, as well as vegetable fat. They are also present in the blood to enable the bidirectional transference of adipose fat and blood glucose from the liver, and are a major component of human skin oils. (Wikipedia) De novo biosynthesis of triglycerides is also known as the phosphatidic acid pathway, and it is mainly associated with the liver and adipose tissue. All membrane-localized enzymes are coloured dark green in the image. First, dihydroxyacetone phosphate (or glycerone phosphate) from glycolysis is used by the cytosolic enzyme glycerol-3-phosphate dehydrogenase [NAD(+)] to synthesize sn-glycerol 3-phosphate. Second, the mitochondrial outer membrane enzyme glycerol-3-phosphate acyltransferase esterifies an acyl-group to the sn-1 position of sn-glycerol 3-phosphate to form 1-acyl-sn-glycerol 3-phosphate (lysophosphatidic acid or LPA). The next three steps are localized to the endoplasmic reticulum membrane. The enzyme 1-acyl-sn-glycerol-3-phosphate acyltransferase converts LPA into phosphatidic acid (1,2-diacyl-sn-glycerol 3-phosphate) by esterifying an acyl-group to the sn-2 position of the glycerol backbone. Next, magnesium-dependent phosphatidate phosphatase catalyzes the conversion of phosphatidic acid into diacylglycerol. Last, the enzyme diacylglycerol O-acyltransferase synthesizes triacylglycerol from diacylglycerol and a fatty acyl-CoA.

References:
PMID 18238778, PMID 21873652, PMID 16214399, PMID 8944226, PMID 24549054, PMID 7772607, PMID 14702039, PMID 17974005